Purine catabolism in Streptococcus mitis SK575
Subsystem of AGORA2 Streptococcus mitis SK575, a genome-scale metabolic model of Streptococcus mitis SK575, version 2.01. It holds 12 reactions and 17 genes.

- 5-amino-1-(5-phospho-D-ribosyl)imidazole-4-carboxylate + H+ -> 5-amino-1-(5-phospho-D-ribosyl)imidazole + CO2 in the cytosol. 5aizc decarboxylase (EC 4.1.1.21), encoded by (HMPREF1048_RS07725 and HMPREF1048_RS07730) or HMPREF1048_RS07725 or HMPREF1048_RS07730.
- 5-Hydroxyisourate + H2O <-> 5-Hydroxy-2-oxo-4-ureido-2,5-dihydro-1H-imidazole-5-carboxylate + H+ in the cytosol. 5-Hydroxyisourate amidohydrolase, encoded by WP_000924476.1 or HMPREF1048_RS04950.
- Nebularine + phosphate <-> Purine + alpha-D-Ribose 1-phosphate in the cytosol. Purine nucleoside:orthophosphate ribosyltransferase, encoded by deoD [WP_000022097.1] or WP_000143376.1 or WP_000901774.1.
- Guanosine + phosphate <-> Guanine + alpha-D-Ribose 1-phosphate in the cytosol. Purine-Nucleoside Phosphorylase (Guanosine) (EC 2.4.2.1, 2.4.2.15), encoded by (HMPREF1048_RS07080 or HMPREF1048_RS07070 or HMPREF1048_RS07090) or (WP_000901774.1 or deoD [WP_000022097.1] or WP_000143376.1).
- Deoxyguanosine + phosphate <-> 2-Deoxy-D-ribose 1-phosphate + Guanine in the cytosol. Purine-Nucleoside Phosphorylase (Deoxyguanosine) (EC 2.4.2.1, 2.4.2.4), encoded by (HMPREF1048_RS07070 or HMPREF1048_RS07080 or HMPREF1048_RS07090) or (WP_000901774.1 or WP_000143376.1 or deoD [WP_000022097.1]).
- 2-deoxyadenosine + phosphate <-> 2-Deoxy-D-ribose 1-phosphate + Adenine in the cytosol. Purine-Nucleoside Phosphorylase (Deoxyadenosine) (EC 2.4.2.1), encoded by (HMPREF1048_RS07070 or HMPREF1048_RS07080 or HMPREF1048_RS07090) or (WP_000143376.1 or deoD [WP_000022097.1] or WP_000901774.1).
- Deoxyinosine + phosphate <-> 2-Deoxy-D-ribose 1-phosphate + Hypoxanthine in the cytosol. Purine-Nucleoside Phosphorylase (Deoxyinosine) (EC 2.4.2.1, 2.4.2.4), encoded by (HMPREF1048_RS07080 or HMPREF1048_RS07070 or HMPREF1048_RS07090) or (WP_000901774.1 or deoD [WP_000022097.1] or WP_000143376.1).
- Inosine + phosphate <-> Hypoxanthine + alpha-D-Ribose 1-phosphate in the cytosol. Purine-Nucleoside Phosphorylase (Inosine) (EC 2.4.2.1, 2.4.2.15), encoded by (HMPREF1048_RS07090 or HMPREF1048_RS07070 or HMPREF1048_RS07080) or (WP_000901774.1 or deoD [WP_000022097.1] or WP_000143376.1).
- phosphate + Urate-3-ribonucleoside <-> alpha-D-Ribose 1-phosphate + Urate in the cytosol. Urate-3-ribonucleoside:orthophosphate D-ribosyltransferase, encoded by WP_001261066.1 or HMPREF1048_RS07040.
- 5-Ureido-4-imidazole carboxylate + H2O + 2 H+ <-> 4-Amino-5-imidazolecarboxylic acid + CO2 + Ammonium in the cytosol. 5-Ureido-4-imidazole carboxylate hydrolase, encoded by HMPREF1048_RS11310 or WP_000969468.1.
- H2O + Ureidoglycine <-> Ammonium + (-)-Ureidoglycolate in the cytosol. Ureidoglycine aminohydrolase (EC 3.5.3.26), encoded by WP_000969468.1 or HMPREF1048_RS11310.
- 5-Phospho-alpha-D-ribose 1-diphosphate + Xanthine -> Diphosphate + Xanthosine 5-phosphate in the cytosol. xanthine phosphoribosyltransferase (EC 2.4.2.22, 2.4.2.8), encoded by HMPREF1048_RS06500 or (WP_000770398.1 or HMPREF1048_RS11420).